AGORA 1.03 Mycoplasma pneumoniae 309: Pyruvate metabolism
Organism: Mycoplasma pneumoniae 309
5 reactions and 3 genes.

reaction | equation | compartment | EC | gene rule | PMID
ACKr: acetate kinase | acetate + ATP ⇌ Acetyl phosphate + ADP | cytosol | 2.7.2.1, 2.7.2.15 | g.24310.CDS.142 | -
PTAr: phosphotransacetylase | Acetyl-CoA + hydrogenphosphate ⇌ Acetyl phosphate + Coenzyme A | cytosol | 2.3.1.8 | g.24310.CDS.485 | -
L_LACD2: L-Lactate dehydrogenase (ubiquinone) | (S)-lactate + Ubiquinone-8 → pyruvate + Ubiquinol-8 | cytosol | 1.1.2.3 | g.24310.CDS.539 | -
L_LACDr: L-Lactate dehydrogenase, reversible | 2 Ferricytochrome c + (S)-lactate ⇌ 2 Ferrocytochrome C + 2 proton + pyruvate | cytosol | - | g.24310.CDS.539 | -
L_LACD3: L-Lactate dehydrogenase (menaquinone) | (S)-lactate + Menaquinone 8 → Menaquinol 8 + pyruvate | cytosol | 1.1.2.3 | g.24310.CDS.539 | -